iLJ478_20260310_9764 (ranaabarghout/kinGEMs): NAD Metabolism
Organism: Thermotoga maritima MSB8
4 reactions and 4 genes.
The model file names no subsystems; reactions are grouped by the subsystem or pathway that their identifiers have in BiGG, VMH, KEGG or MetaCyc, so a group may be only a fragment of its pathway.

reaction | equation | compartment | EC | gene rule | PMID
NT5C: 5'-nucleotidase | H2O + Nicotinate D-ribonucleotide -> Nicotinate D-ribonucleoside + Phosphate | cytosol | 3.1.3.5, 3.1.3.- | ushA [TM1878] or TM1662 | -
NMNHYD: Nicotinamide ribonucleotide phosphohydrolase | H2O + NMN -> Phosphate + N Ribosylnicotinamide | cytosol | 3.1.3.5, 3.1.3.- | TM1662 or ushA [TM1878] | -
PNP: Purine nucleoside phosphorylase | Phosphate + N Ribosylnicotinamide -> H+ + Nicotinamide + Alpha-D-Ribose 1-phosphate | cytosol | 2.4.2.1 | TM1737 or TM1596 | -
NP1: Nucleotide phosphatase | H+ + Nicotinate + Alpha-D-Ribose 1-phosphate -> Nicotinate D-ribonucleoside + Phosphate | cytosol | 2.4.2.1 | TM1737 or TM1596 | -